One subsystem of universal_model_io (krotlkpt/D_glgC_FBA), a genome-scale metabolic model of an organism or community that the file does not name: 51 reactions.
The model file names no subsystems; reactions are grouped by the subsystem or pathway that their identifiers have in BiGG, VMH, KEGG or MetaCyc, so a group may be only a fragment of its pathway.

1. Glucose 6-phosphate dehydrogenase, EC 1.1.1.363, 1.1.1.49
   D-Glucose 6-phosphate + NADP+ -> 6-phospho-D-glucono-1,5-lactone + H+ + NADPH  (cytosol)
   Rhea http://identifiers.org/rhea/15844

2. 6-phosphogluconolactonase, EC 3.1.1.31
   6-phospho-D-glucono-1,5-lactone + H2O -> 6-Phospho-D-gluconate + H+  (cytosol)
   Rhea http://identifiers.org/rhea/12559

3. Phosphogluconate dehydrogenase, EC 1.1.1.351, 1.1.1.44
   6-Phospho-D-gluconate + NADP+ -> CO2 + NADPH + D-Ribulose 5-phosphate  (cytosol)
   Rhea http://identifiers.org/rhea/10119

4. Ribulose 5-phosphate 3-epimerase, EC 5.1.3.1
   D-Ribulose 5-phosphate -> D-Xylulose 5-phosphate  (cytosol)
   Rhea http://identifiers.org/rhea/13680

5. Transketolase, EC 2.2.1.1
   D-Erythrose 4-phosphate + D-Xylulose 5-phosphate -> D-Fructose 6-phosphate + Glyceraldehyde 3-phosphate  (cytosol)
   Rhea http://identifiers.org/rhea/27629

6. Transaldolase, EC 2.2.1.2
   Glyceraldehyde 3-phosphate + Sedoheptulose 7-phosphate -> D-Erythrose 4-phosphate + D-Fructose 6-phosphate  (cytosol)
   Rhea http://identifiers.org/rhea/17056

7. Transketolase, EC 2.2.1.1
   Alpha-D-Ribose 5-phosphate + D-Xylulose 5-phosphate -> Glyceraldehyde 3-phosphate + Sedoheptulose 7-phosphate  (cytosol)

8. Phosphofructokinase (s7p), EC 2.7.1, 2.7.1.11
   ATP C10H12N5O13P3 + Sedoheptulose 7-phosphate -> ADP C10H12N5O10P2 + H+ + Sedoheptulose 1,7-bisphosphate  (cytosol)
   Rhea http://identifiers.org/rhea/31446

9. Sedoheptulose-bisphosphatase, EC 3.1.3.11, 3.1.3.37
   H2O + Sedoheptulose 1,7-bisphosphate -> Phosphate + Sedoheptulose 7-phosphate  (cytosol)
   Rhea http://identifiers.org/rhea/17464

10. Sedoheptulose 1,7-bisphosphate D-glyceraldehyde-3-phosphate-lyase, EC 4.1.2, 4.1.2.13
   Sedoheptulose 1,7-bisphosphate -> Dihydroxyacetone phosphate + D-Erythrose 4-phosphate  (cytosol)
   Rhea http://identifiers.org/rhea/30170

11. Phosphoketolase (xylulose-5-phosphate utilizing)
   Phosphate + D-Xylulose 5-phosphate -> Acetyl phosphate + Glyceraldehyde 3-phosphate + H2O  (cytosol)

12. Ribulose 5-Phosphate 3-Epimerase
   2 D-Ribulose 5-phosphate -> 2 D-Xylulose 5-phosphate  (cytosol)

13. Phosphogluconate Dehydrogenase
   3 6-Phospho-D-gluconate + 3 NADP+ -> 3 CO2 + 3 NADPH + 3 D-Ribulose 5-phosphate  (cytosol)

14. 6-phosphogluconate dehydratase, EC 4.2.1.12
   6-Phospho-D-gluconate -> 2-Dehydro-3-deoxy-D-gluconate 6-phosphate + H2O  (cytosol)
   Rhea http://identifiers.org/rhea/17280

15. 2-dehydro-3-deoxy-phosphogluconate aldolase, EC 4.1.2.14, 4.1.2.55
   2-Dehydro-3-deoxy-D-gluconate 6-phosphate -> Glyceraldehyde 3-phosphate + Pyruvate  (cytosol)
   Rhea http://identifiers.org/rhea/17092

16. 6-Phosphogluconolactonase
   3 6-phospho-D-glucono-1,5-lactone + 3 H2O -> 3 6-Phospho-D-gluconate + 3 H+  (cytosol)

17. Ribose-5-phosphate isomerase, EC 5.3.1.6
   Alpha-D-Ribose 5-phosphate -> D-Ribulose 5-phosphate  (cytosol)

18. Glucose 6 phosphate dehydrogenase  endoplasmic reticulum, EC 1.1.1.363, 1.1.1.49
   D-Glucose 6-phosphate + NADP+ -> 6-phospho-D-glucono-1,5-lactone + H+ + NADPH  (endoplasmic reticulum)
   Rhea http://identifiers.org/rhea/15844

19. 6-phosphogluconolactonase, endoplasmic reticulum, EC 3.1.1.31
   6-phospho-D-glucono-1,5-lactone + H2O -> 6-Phospho-D-gluconate + H+  (endoplasmic reticulum)
   Rhea http://identifiers.org/rhea/12559

20. Phosphogluconate dehydrogenase, endoplasmic reticulum, EC 1.1.1.351, 1.1.1.44
   6-Phospho-D-gluconate + NADP+ -> CO2 + NADPH + D-Ribulose 5-phosphate  (endoplasmic reticulum)
   Rhea http://identifiers.org/rhea/10119

21. Glucose 6 phosphate isomerase, EC 5.1.3.15, 5.3.1.9
   D-Glucose 6-phosphate -> Beta D glucose 6 phosphate C6H11O9P  (cytosol)

22. Beta-D-Glucose-6-phosphate NADP+ 1-oxoreductase, EC 1.1.1.363, 1.1.1.49
   Beta D glucose 6 phosphate C6H11O9P + NADP+ -> 6-phospho-D-glucono-1,5-lactone + H+ + NADPH  (cytosol)

23. Glucose-6-phosphate dehydrogenase, endoplasmic reticulum, EC 1.1.1.363, 1.1.1.388
   D-Glucose 6-phosphate + NAD+ -> 6-phospho-D-glucono-1,5-lactone + H+ + NADH  (endoplasmic reticulum)
   Rhea http://identifiers.org/rhea/38218

24. Gluconokinase, EC 2.7.1.12
   ATP C10H12N5O13P3 + D-Gluconate -> 6-Phospho-D-gluconate + ADP C10H12N5O10P2 + H+  (chloroplast)
   Rhea http://identifiers.org/rhea/19436

25. 6-phosphogluconate dehydrogenase, EC 1.1.1.351, 1.1.1.44
   6-Phospho-D-gluconate + NADP+ -> CO2 + NADPH + D-Ribulose 5-phosphate  (chloroplast)
   Rhea http://identifiers.org/rhea/10119

26. Xylitol:NAD oxidoreductase Pentose and glucuronate interconversions EC:1.1.1.15, EC 1.1.1.10, 1.1.1.14
   NAD+ + Xylitol C5H12O5 -> H+ + NADH + L-Xylulose  (cytosol)

27. Ribitol:NAD+ 2-oxidoreductase Pentose and glucuronate interconversions EC:1.1.1.56, EC 1.1.1.21
   H+ + NADH + D-Ribose -> NAD+ + Ribitol  (cytosol)

28. L-Arabinitol 4-Dehydrogenase
   D-Arabitol + NAD+ -> H+ + NADH + L-Xylulose  (cytosol)

29. Gluconatekinase,glycosomal
   ATP C10H12N5O13P3 + D Gluconate C6H11O7 -> 6-Phospho-D-gluconate + ADP C10H12N5O10P2 + H+  (peroxisome)

30. Deoxyribokinase,glycosomal
   ATP C10H12N5O13P3 + Deoxyribose C5H10O4 -> 2-Deoxy-D-ribose 5-phosphate + ADP C10H12N5O10P2 + H+  (peroxisome)

31. Deoxyribose-phosphatealdolase,glycosomal
   2-Deoxy-D-ribose 5-phosphate -> Acetaldehyde + Glyceraldehyde 3-phosphate  (peroxisome)

32. Ribokinase,glycosomal
   ATP C10H12N5O13P3 + D-Ribose -> ADP C10H12N5O10P2 + H+ + Alpha-D-Ribose 5-phosphate  (peroxisome)

33. Transketolase,glycosomal
   Alpha-D-Ribose 5-phosphate + D-Xylulose 5-phosphate -> Glyceraldehyde 3-phosphate + Sedoheptulose 7-phosphate  (peroxisome)

34. Ribose-5-phosphateisomerase,glycosomal
   Alpha-D-Ribose 5-phosphate -> D-Ribulose 5-phosphate  (peroxisome)

35. Ribulose5-phosphate3-epimerase,glycosomal
   D-Ribulose 5-phosphate -> D-Xylulose 5-phosphate  (peroxisome)

36. Transketolase,glycosomal
   D-Erythrose 4-phosphate + D-Xylulose 5-phosphate -> D-Fructose 6-phosphate + Glyceraldehyde 3-phosphate  (peroxisome)

37. PPM2_2
   2-deoxy-alpha-D-ribose 1-phosphate -> 2-Deoxy-D-ribose 5-phosphate + 2 H+  (cytosol)

38. DGUO
   D-Glucose + Ubiquinol-8 -> D-glucono-1,5-lactone + 4 H+ + Ubiquinone-8  (cytosol)

39. G6PDH1, EC 1.1.1.363, 1.1.1.388
   D-Glucose 6-phosphate + NAD+ -> 6-phospho-D-glucono-1,5-lactone + H+ + NADH  (cytosol)
   Rhea http://identifiers.org/rhea/38218

40. Glucose-6-phosphate-1-dehydrogenase (g6p-A), EC 1.1.1.49
   Alpha-D-glucose 6 phosphate + NADP+ -> 6-phospho-D-glucono-1,5-lactone + H+ + NADPH  (cytosol)

41. Glucose 6-phosphate dehydrogenase (g6p-A), EC 1.1.1.49
   Alpha-D-glucose 6 phosphate + NADP+ -> 6-phospho-D-glucono-1,5-lactone + H+ + NADPH  (chloroplast)

42. 6-phosphogluconolactonase, EC 3.1.1.31
   6-phospho-D-glucono-1,5-lactone + H2O -> 6-Phospho-D-gluconate + H+  (chloroplast)
   Rhea http://identifiers.org/rhea/12559

43. Glucose 6-phosphate dehydrogenase (g6p-B), EC 1.1.1.363, 1.1.1.49
   Beta D glucose 6 phosphate C6H11O9P + NADP+ -> 6-phospho-D-glucono-1,5-lactone + H+ + NADPH  (chloroplast)

44. Phosphopentosemutase, EC 5.4.2, 5.4.2.2, 5.4.2.7
   Alpha-D-Ribose 1-phosphate -> Alpha-D-Ribose 5-phosphate  (chloroplast)

45. Ribose-phosphate diphosphokinase, chloroplast, EC 2.7.6.1
   ATP C10H12N5O13P3 + Alpha-D-Ribose 5-phosphate -> AMP C10H12N5O7P + H+ + 5-Phospho-alpha-D-ribose 1-diphosphate  (chloroplast)

46. D-Ribose-5-phosphate ketol-isomerase Pentose phosphate pathway EC:5.3.1.6
   Alpha-D-Ribose 5-phosphate -> D-Ribulose 5-phosphate  (endoplasmic reticulum)

47. Glucose 6-Phosphate Dehydrogenase
   3 D-Glucose 6-phosphate + 3 NADP+ -> 3 6-phospho-D-glucono-1,5-lactone + 3 H+ + 3 NADPH  (cytosol)

48. Glucose-6-phosphatedehydrogenase,glycosomal
   Beta D glucose 6 phosphate C6H11O9P + NADP+ -> 6-phospho-D-glucono-1,5-lactone + H+ + NADPH  (peroxisome)

49. 6-phosphogluconolactonase,glycosomal
   6-phospho-D-glucono-1,5-lactone + H2O -> 6-Phospho-D-gluconate + H+  (peroxisome)

50. Transaldolase, EC 2.2.1.2
   Glyceraldehyde 3-phosphate + Sedoheptulose 7-phosphate -> D-Erythrose 4-phosphate + Beta-D-Fructose 6-phosphate  (chloroplast)
   Rhea http://identifiers.org/rhea/17056

51. Transaldolase, EC 2.2.1.2
   D-Erythrose 4-phosphate + D-Fructose 6-phosphate -> Glyceraldehyde 3-phosphate + Sedoheptulose 7-phosphate  (chloroplast)

Subsystem: Pentose phosphate pathway